One subsystem of Path2Models BMID000000142334, a genome-scale metabolic model of Shigella flexneri serotype X (strain 2002017): 32 reactions and 28 genes.
The model assigns no subsystems; reactions are grouped by the KEGG pathway of their KEGG reaction, so a group may be only a fragment of its pathway. Arrows are two-way because the pipeline did not curate directions.

- alpha-D-glucose 6-phosphate(2-) <-> alpha-D-glucose 1-phosphate(2-) in the intracellular. alpha-D-Glucose 1-phosphate 1,6-phosphomutase (EC 5.4.2.10, 5.4.2.2, 5.4.2.5, 5.4.2.6, 5.4.2.8), encoded by SFxv_0667. KEGG R00959.
- H(+) + diphosphate(3-) + UDP-D-glucose(2-) <-> H(+) + UTP (3-) + alpha-D-glucose 1-phosphate(2-) in the intracellular. UTP:alpha-D-glucose-1-phosphate uridylyltransferase (EC 2.7.7.9), encoded by SFxv_1409 or SFxv_2341. KEGG R00289.
- alpha-D-galactose 1-phosphate(2-) + UDP-D-glucose(2-) <-> alpha-D-glucose 1-phosphate(2-) + UDP-alpha-D-galactose in the intracellular. UDP-glucose:alpha-D-galactose-1-phosphate uridylyltransferase (EC 2.7.7.12), encoded by SFxv_0602. KEGG R00955.
- UDP-D-glucose(2-) <-> UDP-alpha-D-galactose in the intracellular. UDP-glucose 4-epimerase (EC 5.1.3.2), encoded by SFxv_0601. KEGG R00291.
- H(+) + diphosphate(3-) + UDP-alpha-D-galactose <-> H(+) + UTP (3-) + alpha-D-galactose 1-phosphate(2-) in the intracellular. UTP:alpha-D-galactose-1-phosphate uridylyltransferase (EC 2.7.7.10), encoded by SFxv_0602. KEGG R00502.
- H(+) + alpha-D-galactose 1-phosphate(2-) + ADP <-> ATP + D-galactopyranose in the intracellular. ATP:D-galactose 1-phosphotransferase (EC 2.7.1.6), encoded by SFxv_0603. KEGG R01092.
- raffinose + D-galactopyranose <-> stachyose + H2O in the intracellular. R03634 (EC 3.2.1.22), encoded by SFxv_4478. KEGG R03634, R06152.
- stachyose + H2O <-> beta-D-fructofuranose + manninotriose in the intracellular. Stachyose fructohydrolase (EC 3.2.1.26), encoded by SFxv_2675. KEGG R03635, R06101.
- melibiose + D-galactopyranose <-> manninotriose + H2O in the intracellular. R05549 (EC 3.2.1.22), encoded by SFxv_4478. KEGG R05549, R06096.
- sucrose + H2O <-> beta-D-fructofuranose + D-glucopyranose in the intracellular. sucrose glucohydrolase (EC 3.2.1.10, 3.2.1.20, 3.2.1.26, 3.2.1.48), encoded by SFxv_0380 or SFxv_4304. KEGG R00801, R06087.
- H2O + raffinose <-> melibiose + beta-D-fructofuranose in the intracellular. Raffinose fructohydrolase (EC 3.2.1.26), encoded by SFxv_2675. KEGG R02410, R06100.
- melibiose + H2O <-> D-glucopyranose + D-galactopyranose in the intracellular. melibiose galactohydrolase (EC 3.2.1.20, 3.2.1.22), encoded by SFxv_4478. KEGG R01101, R06091.
- H2O + raffinose <-> sucrose + D-galactopyranose in the intracellular. Raffinose galactohydrolase (EC 3.2.1.22), encoded by SFxv_4478. KEGG R01103, R06070.
- H2O + 3-beta-D-galactosyl-sn-glycerol <-> alditol + D-galactopyranose in the intracellular. Galactosylglycerol galactohydrolase (EC 3.2.1.22), encoded by SFxv_4478. KEGG R01104.
- H2O + Epimelibiose <-> D-mannopyranose + D-galactopyranose in the intracellular. Epimelibiose galactohydrolase (EC 3.2.1.22), encoded by SFxv_4478. KEGG R01329, R06142.
- H2O + 1-O-β-D-glucopyranosyl-D-mannitol <-> D-glucitol + D-galactopyranose in the intracellular. Melibiitol galactohydrolase (EC 3.2.1.22), encoded by SFxv_4478. KEGG R02926.
- H2O + alpha-D-galactosyl-(1->3)-1D-myo-inositol <-> myo-inositol + D-galactopyranose in the intracellular. 3-O-alpha-D-Galactosyl-1D-myo-inositol galactohydrolase (EC 3.2.1.22), encoded by SFxv_4478. KEGG R01194, R06093.
- H2O + lactose <-> D-galactopyranose + alpha-D-glucose in the intracellular. Lactose galactohydrolase (EC 3.2.1.108, 3.2.1.23), encoded by SFxv_3423 or SFxv_3424. KEGG R01678, R06098.
- H(+) + alpha-D-glucose 6-phosphate(2-) + ADP <-> ATP + alpha-D-glucose in the intracellular. ATP:alpha-D-glucose 6-phosphotransferase (EC 2.7.1.1, 2.7.1.2), encoded by SFxv_2701. KEGG R01786.
- H2O + alpha-D-glucose 6-phosphate(2-) <-> phosphate + alpha-D-glucose in the intracellular. alpha-D-Glucose 6-phosphate phosphohydrolase (EC 3.1.3.9), encoded by SFxv_2701. KEGG R01788.
- 2 H(+) + D-tagatose 1,6-bisphosphate + UDP <-> UTP (3-) + D-tagatofuranose 6-phosphate(2-) in the intracellular. UTP:D-Tagatose 6-phosphate 1-phosphotransferase (EC 2.7.1.11), encoded by SFxv_1690 or SFxv_4355. KEGG R03238.
- H(+) + NADH(2-) + D-tagatofuranose 6-phosphate(2-) <-> galactitol 1-phosphate + NAD(+) in the intracellular. Galactitol-1-phosphate:NAD oxidoreductase (EC 1.1.1.-, 1.1.1.251), encoded by SFxv_2380. KEGG R05571.
- 2 H(+) + galactitol 1-phosphate + Protein histidine <-> galactitol + Protein N(pi)-phospho-L-histidine in the intracellular. Protein-N(pai)-phosphohistidine:sugar N(pai)-phosphotransferase (EC 2.7.1.69), encoded by SFxv_2383 or SFxv_2384 or SFxv_2385. KEGG R05570.
- 2 H(+) + Protein histidine + N-acetyl-D-galactosamine 6-phosphate <-> N-acetyl-D-galactosamine + Protein N(pi)-phospho-L-histidine in the intracellular. Protein-N(pai)-phosphohistidine:N-Acetyl-D-galactosamine N(pai)-phosphotransferase (EC 2.7.1.69), encoded by SFxv_3479 or SFxv_3481. KEGG R08366.
- 2 H(+) + D-galactosamine 6-phosphate + Protein histidine <-> Protein N(pi)-phospho-L-histidine + D-Chondrosamine in the intracellular. Protein-N(pai)-phosphohistidine:D-Galactosamine N(pai)-phosphotransferase (EC 2.7.1.69), encoded by SFxv_3481 or SFxv_3485 or SFxv_3486. KEGG R08367.
- H(+) + D-tagatose 1,6-bisphosphate + ADP <-> ATP + D-tagatofuranose 6-phosphate(2-) in the intracellular. ATP:D-tagatose-6-phosphate 1-phosphotransferase (EC 2.7.1.11, 2.7.1.144, 2.7.1.145, 2.7.1.56), encoded by SFxv_1690 or SFxv_4355. KEGG R03236.
- 2 H(+) + D-tagatose 1,6-bisphosphate + CDP <-> CTP(3-) + D-tagatofuranose 6-phosphate(2-) in the intracellular. CTP:D-Tagatose 6-phosphate 1-phosphotransferase (EC 2.7.1.11), encoded by SFxv_1690 or SFxv_4355. KEGG R03237.
- 2 H(+) + D-tagatose 1,6-bisphosphate + IDP <-> ITP(3-) + D-tagatofuranose 6-phosphate(2-) in the intracellular. ITP:D-Tagatose 6-phosphate 1-phosphotransferase (EC 2.7.1.11), encoded by SFxv_1690 or SFxv_4355. KEGG R03239.
- H(+) + H2O + D-galactosamine 6-phosphate <-> H(+) + NH4(+) + D-tagatofuranose 6-phosphate(2-) in the intracellular. R08365 (EC 3.5.99.-, 5.3.1.-), encoded by SFxv_3487. KEGG R08365.
- D-tagatose 1,6-bisphosphate <-> D-glyceraldehyde 3-phosphate + glycerone phosphate in the intracellular. D-tagatose 1,6-bisphosphate D-glyceraldehyde-3-phosphate-lyase (glycerone-phosphate-forming) (EC 4.1.2.40), encoded by SFxv_2387 or SFxv_3478. KEGG R01069.
- H(+) + ADP + 6-phosphonato-2-dehydro-3-deoxy-D-galactate(3-) <-> 2-dehydro-3-deoxy-D-galactonate + ATP in the intracellular. ATP:2-dehydro-3-deoxy-galactonokinase (EC 2.7.1.58), encoded by SFxv_4098. KEGG R03387.
- H2O + N-acetyl-D-galactosamine 6-phosphate <-> acetate + D-galactosamine 6-phosphate in the intracellular. N-acetyl-D-galactosamine 6-phosphate amidohydrolase (EC 3.5.1.25), encoded by SFxv_3482. KEGG R05168.

Subsystem: Galactose metabolism